Oscillatoria-nigro-viridis (paromita98/RECONSTRUCTION-OF-GENOME-SCALE-METABOLIC-MODEL): N-methyl-Δ1-pyrrolinium cation biosynthesis
Organism: an organism or community that the file does not name
5 reactions.

1. Putrescine:oxygen oxidoreductase (deaminating) (rxn00852_c0), EC 1.4.3.22
   H2O + O2 + Putrescine -> NH3 + H2O2 + 4-Aminobutanal  (cytosol)
   KEGG R01151; MetaNetX MNXR103334

2. 1H-Imidazole-4-ethanamine:oxygen oxidoreductase (deaminating) (copper-containing) (rxn01550_c0), EC 1.4.3.22
   H2O + O2 + Histamine -> NH3 + H2O2 + Imidazole acetaldehyde  (cytosol)
   KEGG R02150; MetaNetX MNXR95850

3. Tryptamine:oxygen oxidoreductase(deaminating)(flavin-containing) (rxn01564_c0), EC 1.4.3.4, 1.4.3.9
   H2O + O2 + Tryptamine -> NH3 + H2O2 + Indoleacetaldehyde  (cytosol)
   KEGG R02173; MetaNetX MNXR104952

4. primary-amine oxidase (rxn02250_c0), EC 1.4.3.22
   H2O + O2 + 1,3-Propanediamine -> NH3 + H2O2 + 3-Aminopropanal  (cytosol)
   KEGG R03139; MetaNetX MNXR107977

5. rxn03639 (rxn03639_c0), EC 1.4.3.22
   H2O + O2 + N-Methylputrescine -> NH3 + H2O2 + 4-Methylaminobutanal  (cytosol)
   KEGG R05334; MetaNetX MNXR109492